Fatty acid elongation in Staphylothermus hellenicus (strain DSM 12710 / JCM 10830 / BK20S6-10-b1 / P8)
Subsystem of Path2Models BMID000000140958, a genome-scale metabolic model of Staphylothermus hellenicus (strain DSM 12710 / JCM 10830 / BK20S6-10-b1 / P8). It holds 1 reaction and 1 gene.
The model assigns no subsystems; reactions are grouped by the KEGG pathway of their KEGG reaction, so a group may be only a fragment of its pathway. Arrows are two-way because the pipeline did not curate directions.

1. butanoyl-CoA:acetyl-CoA C-butanoyltransferase, EC 2.3.1.155, 2.3.1.16, 2.3.1.9
   CoA + 3-oxohexanoyl-CoA <-> acetyl-CoA(4-) + butanoyl-CoA  (intracellular)
   Genes: SHELL_RS04980